acetateaerobicNH4 (SBRG/MetPath): Transport, Outer Membrane Porin (part 2 of 2)
Organism: Escherichia coli str. K-12 substr. MG1655
270 reactions and 7 genes.

reaction | equation | compartment | EC | gene rule | PMID
GLYC3Ptex: Glycerol-3-phosphate transport via diffusion (extracellular to periplasm) | Glycerol 3-phosphate [extracellular space] <=> Glycerol 3-phosphate [periplasm] | several | - | phoE or ompF or ompN or ompC | -
GLYCAtex: D-glycerate transport via diffusion (extracellular to periplasm) | (R)-Glycerate [extracellular space] <=> (R)-Glycerate [periplasm] | several | - | phoE or ompF or ompN or ompC | -
GLYCLTtex: Glycolate transport via diffusion (extracellular to periplasm) | Glycolate [extracellular space] <=> Glycolate [periplasm] | several | - | phoE or ompF or ompN or ompC | -
GLYCtex: Glycerol transport via diffusion (extracellular to periplasm) | Glycerol [extracellular space] <=> Glycerol [periplasm] | several | - | phoE or ompF or ompN or ompC | -
GLYtex: Glycine transport via diffusion (extracellular to periplasm) | Glycine [extracellular space] <=> Glycine [periplasm] | several | - | phoE or ompF or ompN or ompC | -
GMPtex: GMP transport via diffusion (extracellular to periplasm) | GMP [extracellular space] <=> GMP [periplasm] | several | - | ompN or ompC or phoE or ompF | -
GSNtex: Guanosine transport via diffusion (extracellular to periplasm) | Guanosine [extracellular space] <=> Guanosine [periplasm] | several | - | phoE or ompF or ompN or ompC | -
GTHOXtex: Glutathione (ox) transport via diffusion (extracellular to periplasm) | Oxidized glutathione [extracellular space] <=> Oxidized glutathione [periplasm] | several | - | phoE or ompF or ompN or ompC | -
GTHRDtex: Glutathione transport via diffusion (extracellular to periplasm) | Reduced glutathione [extracellular space] <=> Reduced glutathione [periplasm] | several | - | phoE or ompF or ompN or ompC | -
GTPtex: GTP transport via diffusion (extracellular to periplasm) | GTP [extracellular space] <=> GTP [periplasm] | several | - | phoE or ompF or ompN or ompC | -
H2O2tex: Hydrogen peroxide transport via diffusion (external) | Hydrogen peroxide [extracellular space] <=> Hydrogen peroxide [periplasm] | several | - | phoE or ompF or ompN or ompC | -
H2Otex: H2O transport via diffusion (extracellular to periplasm) | H2O [extracellular space] <=> H2O [periplasm] | several | - | ompA or ompL or ompC or phoE or ompG or ompN or ompF (can also be spontaneous) | -
H2Stex: H2s transport via diffusion (extracellular to periplasm) | Hydrogen sulfide [extracellular space] <=> Hydrogen sulfide [periplasm] | several | - | phoE or ompF or ompN or ompC | -
H2tex: Hydrogen transport via diffusion (extracellular to periplasm) | H2 [extracellular space] <=> H2 [periplasm] | several | - | phoE or ompF or ompN or ompC | -
HCINNMtex: 3-hydroxycinnamic acid transport via diffusion (extracellular to periplasm) | 3-hydroxycinnamic acid [extracellular space] <=> 3-hydroxycinnamic acid [periplasm] | several | - | phoE or ompF or ompN or ompC | -
HG2tex: Mercury (Hg+2) transport via diffusion (extracellular to periplasm) | Hg2+ [extracellular space] <=> Hg2+ [periplasm] | several | - | phoE or ompF or ompN or ompC | -
HIStex: L-histidine transport via diffusion (extracellular to periplasm) | L-Histidine [extracellular space] <=> L-Histidine [periplasm] | several | - | phoE or ompF or ompN or ompC | -
HOMtex: L-homoserine transport via diffusion (extracellular to periplasm) | L-Homoserine [extracellular space] <=> L-Homoserine [periplasm] | several | - | phoE or ompF or ompN or ompC | -
HPPPNtex: 3-(3-hydroxyphenyl)propionate transport via diffusion (extracellular to periplasm) | 3-(3-hydroxy-phenyl)propionate [extracellular space] <=> 3-(3-hydroxy-phenyl)propionate [periplasm] | several | - | ompF or ompN or ompC or phoE | -
HXAtex: Hexanoate transport via diffusion (extracellular to periplasm) | Hexanoate (n-C6:0) [extracellular space] <=> Hexanoate (n-C6:0) [periplasm] | several | - | ompC or phoE or ompF or ompN | -
HYXNtex: Hypoxanthine transport via diffusion (extracellular to periplasm) | Hypoxanthine [extracellular space] <=> Hypoxanthine [periplasm] | several | - | phoE or ompF or ompN or ompC | -
Htex: Proton transport via diffusion (extracellular to periplasm) | H+ [extracellular space] <=> H+ [periplasm] | several | - | ompF or ompN or ompC or phoE | -
IDONtex: L-idonate transport via diffusion (extracellular to periplasm) | L-Idonate [extracellular space] <=> L-Idonate [periplasm] | several | - | phoE or ompF or ompN or ompC | -
ILEtex: L-isoleucine transport via diffusion (extracellular to periplasm) | L-Isoleucine [extracellular space] <=> L-Isoleucine [periplasm] | several | - | phoE or ompF or ompN or ompC | -
IMPtex: IMP transport via diffusion (extracellular to periplasm) | IMP [extracellular space] <=> IMP [periplasm] | several | - | phoE or ompF or ompN or ompC | -
INDOLEtex: Indole transport via diffusion (extracellular to periplasm) | Indole [extracellular space] <=> Indole [periplasm] | several | - | phoE or ompF or ompN or ompC | -
INSTtex: Inositol transport via diffusion (extracellular to periplasm) | Myo-Inositol [extracellular space] <=> Myo-Inositol [periplasm] | several | - | phoE or ompF or ompN or ompC | -
ISETACtex: Isethionate transport via diffusion (extracellular to periplasm) | Isethionic acid [extracellular space] <=> Isethionic acid [periplasm] | several | - | phoE or ompF or ompN or ompC | -
Ktex: Potassium transport via diffusion (extracellular to periplasm) | Potassium [extracellular space] <=> Potassium [periplasm] | several | - | phoE or ompF or ompN or ompC | -
L_LACtex: L-lactate transport via diffusion (extracellular to periplasm) | L-Lactate [extracellular space] <=> L-Lactate [periplasm] | several | - | ompF or ompN or ompC or phoE | -
LALADGLUtex: L-alanyl-D-glutamate transport via diffusion (extracellular to periplasm) | L-alanine-D-glutamate [extracellular space] <=> L-alanine-D-glutamate [periplasm] | several | - | ompC or ompN or phoE or ompF | -
LALALGLUtex: L-alanyl-L-glutamate transport via diffusion (extracellular to periplasm) | L-alanine-L-glutamate [extracellular space] <=> L-alanine-L-glutamate [periplasm] | several | - | ompC or ompN or phoE or ompF | -
LCTStex: Lactose transport via diffusion (extracellular to periplasm) | Lactose [extracellular space] <=> Lactose [periplasm] | several | - | phoE or ompF or ompN or ompC | -
LEUtex: L-leucine transport via diffusion (extracellular to periplasm) | L-Leucine [extracellular space] <=> L-Leucine [periplasm] | several | - | phoE or ompF or ompN or ompC | -
LIPOtex: Lipoate transport via diffusion (extracellular to periplasm) | Lipoate [extracellular space] <=> Lipoate [periplasm] | several | - | ompN or ompC or ompF or phoE | -
LYStex: L-lysine transport via diffusion (extracellular to periplasm) | L-Lysine [extracellular space] <=> L-Lysine [periplasm] | several | - | phoE or ompF or ompN or ompC | -
LYXtex: L-Lyxose transport via diffusion (extracellular to periplasm) | L-Lyxose [extracellular space] <=> L-Lyxose [periplasm] | several | - | phoE or ompF or ompN or ompC | -
MALDtex: D-Malate transport via diffusion (extracellular to periplasm) | D-Malate [extracellular space] <=> D-Malate [periplasm] | several | - | ompC or ompN or phoE or ompF | -
MALtex: Malate transport via diffusion (extracellular to periplasm) | L-Malate [extracellular space] <=> L-Malate [periplasm] | several | - | phoE or ompF or ompN or ompC | -
MAN6Ptex: Mannose 6-phosphate transport via diffusion (extracellular to periplasm) | D-Mannose 6-phosphate [extracellular space] <=> D-Mannose 6-phosphate [periplasm] | several | - | phoE or ompF or ompN or ompC | -
MANGLYCtex: 2-O-alpha-mannosyl-D-glycerate transport via diffusion (extracellular to periplasm) | 2(alpha-D-Mannosyl)-D-glycerate [extracellular space] <=> 2(alpha-D-Mannosyl)-D-glycerate [periplasm] | several | - | phoE or ompF or ompN or ompC | -
MANtex: D-mannose transport via diffusion (extracellular to periplasm) | D-Mannose [extracellular space] <=> D-Mannose [periplasm] | several | - | phoE or ompF or ompN or ompC | -
MELIBtex: Melibiose transport via diffusion (extracellular to periplasm) | Melibiose [extracellular space] <=> Melibiose [periplasm] | several | - | phoE or ompF or ompN or ompC | -
MEOHtex: Methanol transport via diffusion (extracellular to periplasm) | Methanol [extracellular space] <=> Methanol [periplasm] | several | - | ompN or ompF or ompC or phoE | -
METDtex: D-methionine transport via diffusion (extracellular to periplasm) | D-Methionine [extracellular space] <=> D-Methionine [periplasm] | several | - | phoE or ompF or ompN or ompC | -
METSOX1tex: L-methionine S-oxide diffusion (extracellular) | L-Methionine Sulfoxide [extracellular space] <=> L-Methionine Sulfoxide [periplasm] | several | - | phoE or ompF or ompN or ompC | -
METSOX2tex: L-methionine R-oxide diffusion (extracellular) | L-methionine-R-sulfoxide [extracellular space] <=> L-methionine-R-sulfoxide [periplasm] | several | - | phoE or ompF or ompN or ompC | -
METtex: L-methionine transport via diffusion (extracellular to periplasm) | L-Methionine [extracellular space] <=> L-Methionine [periplasm] | several | - | phoE or ompF or ompN or ompC | -
MG2tex: Magnesium (Mg+2) transport via diffusion (extracellular to periplasm) | Magnesium [extracellular space] <=> Magnesium [periplasm] | several | - | phoE or ompF or ompN or ompC | -
MINCYCtex: Minocycline transport via diffusion (extracellular to periplasm) | Minocycline [extracellular space] <=> Minocycline [periplasm] | several | - | ompN or ompC or ompF or phoE | -
MMETtex: S-methyl-L-methionine transport via diffusion (extracellular to periplasm) | S-Methyl-L-methionine [extracellular space] <=> S-Methyl-L-methionine [periplasm] | several | - | phoE or ompF or ompN or ompC | -
MNLtex: Mannitol transport via diffusion (extracellular to periplasm) | D-Mannitol [extracellular space] <=> D-Mannitol [periplasm] | several | - | phoE or ompF or ompN or ompC | -
MNtex: Manganese (Mn+2) transport via diffusion (extracellular to periplasm) | Mn2+ [extracellular space] <=> Mn2+ [periplasm] | several | - | phoE or ompF or ompN or ompC | -
MOBDtex: Molybdate transport via diffusion (extracellular to periplasm) | Molybdate [extracellular space] <=> Molybdate [periplasm] | several | - | phoE or ompF or ompN or ompC | -
MSO3tex: Methanesulfonate transport via diffusion (extracellular to periplasm) | Methanesulfonate [extracellular space] <=> Methanesulfonate [periplasm] | several | - | phoE or ompF or ompN or ompC | -
N2Otex: Nitrious oxide transport via diffusion (extracellular to periplasm) | Nitrous oxide [extracellular space] <=> Nitrous oxide [periplasm] | several | - | phoE or ompF or ompN or ompC | -
NACtex: Nicotinic acid transport via diffusion (extracellular to periplasm) | Nicotinate [extracellular space] <=> Nicotinate [periplasm] | several | - | phoE or ompF or ompN or ompC | -
NAtex: Sodium transport via diffusion (extracellular to periplasm) | Sodium [extracellular space] <=> Sodium [periplasm] | several | - | phoE or ompF or ompN or ompC | -
NH4tex: Ammonia transport via diffusion (extracellular to periplasm) | Ammonium [extracellular space] <=> Ammonium [periplasm] | several | - | phoE or ompF or ompN or ompC | -
NI2tex: Nickel transport via diffusion (extracellular to periplasm) | Nickel [extracellular space] <=> Nickel [periplasm] | several | - | phoE or ompF or ompN or ompC | -
NMNtex: NMN transport via diffusion (extracellular to periplasm) | NMN [extracellular space] <=> NMN [periplasm] | several | - | phoE or ompF or ompN or ompC | -
NO2tex: Nitrite transport via diffusion (extracellular to periplasm) | Nitrite [extracellular space] <=> Nitrite [periplasm] | several | - | phoE or ompF or ompN or ompC | -
NO3tex: Nitrate transport via diffusion (extracellular to periplasm) | Nitrate [extracellular space] <=> Nitrate [periplasm] | several | - | ompN or phoE or ompF or ompC | -
NOtex: Nitric oxide transport via diffusion (extracellular to periplasm) | Nitric oxide [extracellular space] <=> Nitric oxide [periplasm] | several | - | phoE or ompF or ompN or ompC | -
O2Stex: Superoxide anion transport via diffusion (extracellular to periplasm) | Superoxide anion [extracellular space] <=> Superoxide anion [periplasm] | several | - | ompN or ompC or phoE or ompF | -
O2tex: Oxygen transport via diffusion (extracellular to periplasm) | O2 [extracellular space] <=> O2 [periplasm] | several | - | phoE or ompF or ompN or ompC | -
OCTAtex: Octanoate transport via diffusion (extracellular to periplasm) | Octanoate (n-C8:0) [extracellular space] <=> Octanoate (n-C8:0) [periplasm] | several | - | phoE or ompF or ompN or ompC | -
ORNtex: Ornithine transport via diffusion (extracellular to periplasm) | Ornithine [extracellular space] <=> Ornithine [periplasm] | several | - | phoE or ompF or ompN or ompC | -
OROTtex: Orotate transport via diffusion (extracellular to periplasm) | Orotate [extracellular space] <=> Orotate [periplasm] | several | - | ompC or ompN or ompF or phoE | -
PACALDtex: Phenethylacetaldehyde transport via diffusion (extracellular to periplasm) | Phenylacetaldehyde [extracellular space] <=> Phenylacetaldehyde [periplasm] | several | - | phoE or ompF or ompN or ompC | -
PEAMNtex: Phenethylamine transport via diffusion (extracellular to periplasm) | Phenethylamine [extracellular space] <=> Phenethylamine [periplasm] | several | - | phoE or ompF or ompN or ompC | -
PHEtex: L-phenylalanine transport via diffusion (extracellular to periplasm) | L-Phenylalanine [extracellular space] <=> L-Phenylalanine [periplasm] | several | - | phoE or ompF or ompN or ompC | -
PItex: Phosphate transport via diffusion (extracellular to periplasm) | Phosphate [extracellular space] <=> Phosphate [periplasm] | several | - | phoE or ompF or ompN or ompC | -
PNTOtex: Pantothenate transport via diffusion (extracellular to periplasm) | (R)-Pantothenate [extracellular space] <=> (R)-Pantothenate [periplasm] | several | - | phoE or ompF or ompN or ompC | -
PPALtex: Propanal transport via diffusion (extracellular to periplasm) | Propanal [extracellular space] <=> Propanal [periplasm] | several | - | phoE or ompF or ompN or ompC | -
PPAtex: Propionate transport via diffusion | Propionate (n-C3:0) [extracellular space] <=> Propionate (n-C3:0) [periplasm] | several | - | ompN or ompF or ompC or phoE | -
PPPNtex: 3-phenylpropionate transport via diffusion (extracellular to periplasm) | Phenylpropanoate [extracellular space] <=> Phenylpropanoate [periplasm] | several | - | phoE or ompF or ompN or ompC | -
PPTtex: Phosphonate transport via diffusion (extracellular to periplasm) | Phosphonate [extracellular space] <=> Phosphonate [periplasm] | several | - | phoE or ompF or ompN or ompC | -
PROGLYtex: L-Prolinylglycine transport via diffusion (extracellular to periplasm) | L-Prolinylglycine [extracellular space] <=> L-Prolinylglycine [periplasm] | several | - | phoE or ompF or ompN or ompC | -
PROtex: L-proline transport via diffusion (extracellular to periplasm) | L-Proline [extracellular space] <=> L-Proline [periplasm] | several | - | ompN or ompC or phoE or ompF | -
PSCLYStex: Psicoselysine transporter via diffusion (extracellular) | Psicoselysine [extracellular space] <=> Psicoselysine [periplasm] | several | - | ompC or ompN or phoE or ompF | -
PSERtex: Phospho-L-serine transport via diffusion (extracellular to periplasm) | O-Phospho-L-serine [extracellular space] <=> O-Phospho-L-serine [periplasm] | several | - | phoE or ompF or ompN or ompC | -
PTRCtex: Putrescine transport via diffusion (extracellular to periplasm) | Putrescine [extracellular space] <=> Putrescine [periplasm] | several | - | phoE or ompF or ompN or ompC | -
PYDAMtex: Pyridoxamine transport via diffusion (extracellular) | Pyridoxamine [extracellular space] <=> Pyridoxamine [periplasm] | several | - | ompC or ompF or ompN or phoE | -
PYDXNtex: Pyridoxine transport via diffusion (extracellular) | Pyridoxine [extracellular space] <=> Pyridoxine [periplasm] | several | - | ompC or ompF or ompN or phoE | -
PYDXtex: Pyridoxal transport via diffusion (extracellular) | Pyridoxal [extracellular space] <=> Pyridoxal [periplasm] | several | - | ompC or ompF or ompN or phoE | -
PYRtex: Pyruvate transport via diffusion (extracellular to periplasm) | Pyruvate [extracellular space] <=> Pyruvate [periplasm] | several | - | phoE or ompF or ompN or ompC | -
QUIN2tex: Quinate transport via diffusion (extracellular to periplasm) | Quinate [extracellular space] <=> Quinate [periplasm] | several | - | ompC or ompN or phoE or ompF | -
R5Ptex: Ribose 5-phosphate transport via diffusion (extracellular to periplasm) | Alpha-D-Ribose 5-phosphate [extracellular space] <=> Alpha-D-Ribose 5-phosphate [periplasm] | several | - | phoE or ompF or ompN or ompC | -
RIBtex: Ribose transport via diffusion (extracellular to periplasm) | D-Ribose [extracellular space] <=> D-Ribose [periplasm] | several | - | phoE or ompF or ompN or ompC | -
RMNtex: L-rhamnose transport via diffusion (extracellular to periplasm) | L-Rhamnose [extracellular space] <=> L-Rhamnose [periplasm] | several | - | ompC or phoE or ompF or ompN | -
SBTtex: D-sorbitol transport via diffusion (extracellular to periplasm) | D-Sorbitol [extracellular space] <=> D-Sorbitol [periplasm] | several | - | phoE or ompF or ompN or ompC | -
SELtex: Selenate transport via diffusion (extracellular to periplasm) | Selenate [extracellular space] <=> Selenate [periplasm] | several | - | ompN or ompF or ompC or phoE | -
SERtex: L-serine transport via diffusion (extracellular to periplasm) | L-Serine [extracellular space] <=> L-Serine [periplasm] | several | - | phoE or ompF or ompN or ompC | -
SKMtex: Shikimate transport via diffusion (extracellular to periplasm) | Shikimate [extracellular space] <=> Shikimate [periplasm] | several | - | phoE or ompF or ompN or ompC | -
SLNTtex: Selenite transport via diffusion (extracellular to periplasm) | Selenite [extracellular space] <=> Selenite [periplasm] | several | - | ompN or ompF or ompC or phoE | -
SO2tex: SO2 transport via diffusion (extracellular to periplasm) | Sulfur dioxide [extracellular space] <=> Sulfur dioxide [periplasm] | several | - | phoE or ompF or ompN or ompC | -
SO3tex: Sulfite transport via diffusion (extracellular to periplasm) | Sulfite [extracellular space] <=> Sulfite [periplasm] | several | - | phoE or ompF or ompN or ompC | -
SO4tex: Sulfate transport via diffusion (extracellular to periplasm) | Sulfate [extracellular space] <=> Sulfate [periplasm] | several | - | phoE or ompF or ompN or ompC | -
SPMDtex: Spermidine transport via diffusion (extracellular to periplasm) | Spermidine [extracellular space] <=> Spermidine [periplasm] | several | - | phoE or ompF or ompN or ompC | -
SUCCtex: Succinate transport via diffusion (extracellular to periplasm) | Succinate [extracellular space] <=> Succinate [periplasm] | several | - | phoE or ompF or ompN or ompC | -
SUCRtex: Sucrose transport transport via diffusion (extracellular to periplasm) | Sucrose [extracellular space] <=> Sucrose [periplasm] | several | - | phoE or ompF or ompN or ompC | -
SULFACtex: Sulfoaceate transport via diffusion (extracellular to periplasm) | Sulfoacetate [extracellular space] <=> Sulfoacetate [periplasm] | several | - | ompN or ompC or phoE or ompF | -
TARTRDtex: D-tartrate transport via diffusion (extracellular to periplasm) | D-tartrate [extracellular space] <=> D-tartrate [periplasm] | several | - | ompN or ompC or phoE or ompF | -
TARTRtex: Tartrate transport via diffusion (extracellular to periplasm) | L-tartrate [extracellular space] <=> L-tartrate [periplasm] | several | - | phoE or ompF or ompN or ompC | -
TAURtex: Taurine transport via diffusion (extracellular to periplasm) | Taurine [extracellular space] <=> Taurine [periplasm] | several | - | phoE or ompF or ompN or ompC | -
TCYNTtex: Thiocyanate transport via diffusion (extracellular to periplasm) | Thiocyanate [extracellular space] <=> Thiocyanate [periplasm] | several | - | phoE or ompF or ompN or ompC | -
THMDtex: Thymidine transport via diffusion (extracellular to periplasm) | Thymidine [extracellular space] <=> Thymidine [periplasm] | several | - | phoE or ompF or ompN or ompC | -
THMtex: Thiamine transport via diffusion (extracellular to periplasm) | Thiamin [extracellular space] <=> Thiamin [periplasm] | several | - | phoE or ompF or ompN or ompC | -
THRPtex: Phospho-L-threonine transport via diffusion (extracellular to periplasm) | L-Threonine O-3-phosphate [extracellular space] <=> L-Threonine O-3-phosphate [periplasm] | several | - | phoE or ompF or ompN or ompC | -
THRtex: L-threonine transport via diffusion (extracellular to periplasm) | L-Threonine [extracellular space] <=> L-Threonine [periplasm] | several | - | phoE or ompF or ompN or ompC | -
THYMtex: Thymine transport via diffusion (extracellular to periplasm) | Thymine [extracellular space] <=> Thymine [periplasm] | several | - | ompF or ompN or ompC or phoE | -
TMAOtex: Trimethylamine N-oxide transport via diffusion (extracellular to periplasm) | Trimethylamine N-oxide [extracellular space] <=> Trimethylamine N-oxide [periplasm] | several | - | phoE or ompF or ompN or ompC | -
TMAtex: Trimethylamine transport via diffusion (extracellular to periplasm) | Trimethylamine [extracellular space] <=> Trimethylamine [periplasm] | several | - | phoE or ompF or ompN or ompC | -
TREtex: Trehalose transport via diffusion (extracellular to periplasm) | Trehalose [extracellular space] <=> Trehalose [periplasm] | several | - | phoE or ompF or ompN or ompC | -
TRPtex: L-tryptophan transport via diffusion (extracellular to periplasm) | L-Tryptophan [extracellular space] <=> L-Tryptophan [periplasm] | several | - | phoE or ompF or ompN or ompC | -
TSULtex: Thiosulfate transport via diffusion (extracellular to periplasm) | Thiosulfate [extracellular space] <=> Thiosulfate [periplasm] | several | - | phoE or ompF or ompN or ompC | -
TTRCYCtex: Tetracycline transport via diffusion (extracellular to periplasm) | Tetracycline [extracellular space] <=> Tetracycline [periplasm] | several | - | ompN or ompC or ompF or phoE | -
TUNGStex: Tungstate transport via diffusion (extracellular to periplasm) | Tungstate [extracellular space] <=> Tungstate [periplasm] | several | - | ompC or ompN or phoE or ompF | -
TYMtex: Tyramine transport via diffusion (extracellular to periplasm) | Tyramine [extracellular space] <=> Tyramine [periplasm] | several | - | phoE or ompF or ompN or ompC | -
TYRPtex: Phopho-L-tyrosine transport via diffusion (extracellular to periplasm) | Phosphotyrosine [extracellular space] <=> Phosphotyrosine [periplasm] | several | - | ompC or phoE or ompF or ompN | -
TYRtex: L-tyrosine transport via diffusion (extracellular to periplasm) | L-Tyrosine [extracellular space] <=> L-Tyrosine [periplasm] | several | - | phoE or ompF or ompN or ompC | -
UACGAMtex: UDP-N-acetyl-D-glucosamine transport via diffusion (extracellular to periplasm) | UDP-N-acetyl-D-glucosamine [extracellular space] <=> UDP-N-acetyl-D-glucosamine [periplasm] | several | - | phoE or ompF or ompN or ompC | -
UDPACGALtex: UDP-N-acetyl-D-galactosamine transport via diffusion (extracellular to periplasm) | UDP-N-acetyl-D-galactosamine [extracellular space] <=> UDP-N-acetyl-D-galactosamine [periplasm] | several | - | phoE or ompF or ompN or ompC | -
UDPGALtex: UDPgalactose transport via diffusion (extracellular to periplasm) | UDPgalactose [extracellular space] <=> UDPgalactose [periplasm] | several | - | phoE or ompF or ompN or ompC | -
UDPGLCURtex: UDP-D-glucuronate transport via diffusion (extracellular to periplasm) | UDP-D-glucuronate [extracellular space] <=> UDP-D-glucuronate [periplasm] | several | - | phoE or ompF or ompN or ompC | -
UDPGtex: UDPglucose transport via diffusion (extracellular to periplasm) | UDPglucose [extracellular space] <=> UDPglucose [periplasm] | several | - | phoE or ompF or ompN or ompC | -
UMPtex: UMP transport via diffusion (extracellular to periplasm) | UMP [extracellular space] <=> UMP [periplasm] | several | - | ompF or ompN or ompC or phoE | -
URAtex: Uracil transport via diffusion (extracellular to periplasm) | Uracil [extracellular space] <=> Uracil [periplasm] | several | - | phoE or ompF or ompN or ompC | -
UREAtex: Urea transport via diffusion (extracellular to periplasm) | Urea [extracellular space] <=> Urea [periplasm] | several | - | phoE or ompF or ompN or ompC | -
VALtex: L-valine transport via diffusion (extracellular to periplasm) | L-Valine [extracellular space] <=> L-Valine [periplasm] | several | - | phoE or ompF or ompN or ompC | -
XANtex: Xanthine transport via diffusion (extracellular to periplasm) | Xanthine [extracellular space] <=> Xanthine [periplasm] | several | - | phoE or ompF or ompN or ompC | -
XMPtex: XMP transport via diffusion (extracellular to periplasm) | Xanthosine 5'-phosphate [extracellular space] <=> Xanthosine 5'-phosphate [periplasm] | several | - | phoE or ompF or ompN or ompC | -
XTSNtex: Xanthosine transport via diffusion (extracellular to periplasm) | Xanthosine [extracellular space] <=> Xanthosine [periplasm] | several | - | phoE or ompF or ompN or ompC | -
XYLUtex: L-xylulose transport via diffusion (extracellular to periplasm) | L-Xylulose [extracellular space] <=> L-Xylulose [periplasm] | several | - | phoE or ompF or ompN or ompC | -
XYLtex: D-xylose transport via diffusion (extracellular to periplasm) | D-Xylose [extracellular space] <=> D-Xylose [periplasm] | several | - | phoE or ompF or ompN or ompC | -
Zn2tex: Zinc (Zn+2) transport via diffusion (extracellular to periplasm) | Zinc [extracellular space] <=> Zinc [periplasm] | several | - | phoE or ompF or ompN or ompC | -